One subsystem of ST32125_grampos_2022gapclosed (jeremymchacon/comets_protocols), a genome-scale metabolic model of an organism or community that the file does not name: 43 reactions and 35 genes.
The model file names no subsystems; reactions are grouped by the subsystem or pathway that their identifiers have in BiGG, VMH, KEGG or MetaCyc, so a group may be only a fragment of its pathway.

1. 4 aminobutyrate reversible transport in via proton symport
   4-Aminobutanoate [extracellular space] + H+ [extracellular space] <=> 4-Aminobutanoate [cytosol] + H+ [cytosol]
   Genes: ST2767728436

2. Acetaldehyde reversible transport
   Acetaldehyde [extracellular space] <=> Acetaldehyde [cytosol]
   Genes: none (spontaneous)

3. N-acetylneuraminate proton symport
   N-Acetylneuraminate [extracellular space] + H+ [extracellular space] => N-Acetylneuraminate [cytosol] + H+ [cytosol]
   Genes: ST2767726236

4. 2 oxoglutarate reversible transport via symport
   2-Oxoglutarate [extracellular space] + H+ [extracellular space] <=> 2-Oxoglutarate [cytosol] + H+ [cytosol]
   Genes: ST2767723496

5. L alanine reversible transport via proton symport
   L-Alanine [extracellular space] + H+ [extracellular space] <=> L-Alanine [cytosol] + H+ [cytosol]
   Genes: ST2767728478

6. L arganine reversible transport via proton symport
   L-Arginine [extracellular space] + H+ [extracellular space] => L-Arginine [cytosol] + H+ [cytosol]
   Genes: G_ST2767723313 or ST2767724944

7. ARGtiDF
   L-Arginine [extracellular space] <=> L-Arginine [cytosol]
   Genes: ST2767729763

8. Benzoate transport (diffusion)
   Benzoate [extracellular space] <=> Benzoate [cytosol]
   Genes: none (spontaneous)

9. CAATPS
   ATP [cytosol] + 2 Calcium [cytosol] + H2O [cytosol] => ADP [cytosol] + Phosphate [cytosol] + 2 Calcium [extracellular space] + H+ [extracellular space]
   Genes: ST2767724080

10. CO2 transporter via diffusion
   CO2 [extracellular space] <=> CO2 [cytosol]
   Genes: none (spontaneous)

11. CO transporter via diffusion
   Carbon monoxide [cytosol] <=> Carbon monoxide [extracellular space]

12. Carnitine/butyrobetaine antiporter
   Gamma-butyrobetaine [cytosol] + L-Carnitine [extracellular space] => L-Carnitine [cytosol] + Gamma-butyrobetaine [extracellular space]

13. Deoxyadenosine transport in via proton symport
   Deoxyadenosine [extracellular space] + H+ [extracellular space] => Deoxyadenosine [cytosol] + H+ [cytosol]
   Genes: ST2767723394

14. Deoxyribose transport via ABC system
   ATP [cytosol] + H2O [cytosol] + Deoxyribose [extracellular space] => ADP [cytosol] + H+ [cytosol] + Phosphate [cytosol] + Deoxyribose [cytosol]
   Genes: G_ST2767724021 and ST2767726246

15. Ethanolamine transport via diffusion  extracellular
   Ethanolamine [extracellular space] <=> Ethanolamine [cytosol]

16. Glyceraldehyde facilitated diffusion
   D-Glyceraldehyde [extracellular space] <=> D-Glyceraldehyde [cytosol]
   Genes: G_ST2767727016 or ST2767729547

17. Glycerol transport via channel
   Glycerol [cytosol] <=> Glycerol [extracellular space]
   Genes: G_ST2767727016 or ST2767729547

18. Glycine reversible transport via proton symport
   Glycine [extracellular space] + H+ [extracellular space] <=> Glycine [cytosol] + H+ [cytosol]
   Genes: G_ST2767728103 or ST2767728478

19. Guanosine transport in via proton symport
   Guanosine [extracellular space] + H+ [extracellular space] => Guanosine [cytosol] + H+ [cytosol]
   Genes: ST2767723394

20. Guanine reversible transport via proton symport
   Guanine [extracellular space] + H+ [extracellular space] => Guanine [cytosol] + H+ [cytosol]
   Genes: ST2767724757

21. H2O transport via diffusion
   H2O [extracellular space] <=> H2O [cytosol]
   Genes: none (spontaneous)

22. H2St
   Hydrogen sulfide [extracellular space] <=> Hydrogen sulfide [cytosol]
   Genes: none (spontaneous)

23. Hypoxanthine reversible transport via proton symport
   H+ [extracellular space] + Hypoxanthine [extracellular space] => H+ [cytosol] + Hypoxanthine [cytosol]
   Genes: ST2767724757

24. Potassium reversible transport  via proton symport
   H+ [extracellular space] + Potassium [extracellular space] => H+ [cytosol] + Potassium [cytosol]
   Genes: ST2767727669

25. L lactate reversible transport via proton symport
   H+ [extracellular space] + L-Lactate [extracellular space] <=> H+ [cytosol] + L-Lactate [cytosol]
   Genes: ST2767729829

26. LYStiDF
   L-Lysine [extracellular space] <=> L-Lysine [cytosol]
   Genes: ST2767729763

27. Maltopentaose transport via ABC system
   ATP [cytosol] + H2O [cytosol] + Maltopentaose [extracellular space] => ADP [cytosol] + H+ [cytosol] + Maltopentaose [cytosol] + Phosphate [cytosol]
   Genes: G_ST2767724357 and ST2767728166

28. Maltotetraose transport via ABC system, EC 3.6.3
   ATP [cytosol] + H2O [cytosol] + Maltotetraose [extracellular space] => ADP [cytosol] + H+ [cytosol] + Maltotetraose [cytosol] + Phosphate [cytosol]
   Genes: (G_ST2767724357 and ST2767728166) or (G_ST2767728868 and ST2767728869)

29. Sodium proton antiporter  HNA is 11
   Sodium [cytosol] + H+ [extracellular space] => H+ [cytosol] + Sodium [extracellular space]
   Genes: G_ST2767723732 or ST2767725840 or ST2767727816

30. Ammonia reversible transport
   Ammonium [extracellular space] <=> Ammonium [cytosol]
   Genes: G_ST2767728555 (can also be spontaneous)

31. NO transport (diffusion)
   Nitric oxide [extracellular space] <=> Nitric oxide [cytosol]

32. O2 transport  diffusion
   O2 [extracellular space] <=> O2 [cytosol]
   Genes: none (spontaneous)

33. Ornithine transport via diffusion
   Ornithine [extracellular space] <=> Ornithine [cytosol]
   Genes: ST2767729763

34. Phosphate reversible transport via symport
   H+ [extracellular space] + Phosphate [extracellular space] <=> H+ [cytosol] + Phosphate [cytosol]
   Genes: ST2767727442

35. Pantothenate reversible transport via proton symport
   H+ [extracellular space] + (R)-Pantothenate [extracellular space] <=> H+ [cytosol] + (R)-Pantothenate [cytosol]
   Genes: ST2767729348

36. L proline reversible transport via proton symport
   H+ [extracellular space] + L-Proline [extracellular space] <=> H+ [cytosol] + L-Proline [cytosol]
   Genes: G_ST2767724066 or ST2767725852 or ST2767728103 or ST2767728264 or ST2767728757

37. Na+/Proline-L symporter
   Sodium [extracellular space] + L-Proline [extracellular space] => Sodium [cytosol] + L-Proline [cytosol]
   Genes: ST2767724066

38. Pyruvate transport in via proton symport
   H+ [cytosol] + Pyruvate [cytosol] => H+ [extracellular space] + Pyruvate [extracellular space]
   Genes: ST2767729829

39. Spermidine transport out via proton antiport
   Spermidine [cytosol] + H+ [extracellular space] => H+ [cytosol] + Spermidine [extracellular space]
   Genes: ST2767727304

40. Succinate transport via proton symport
   H+ [extracellular space] + Succinate [extracellular space] <=> H+ [cytosol] + Succinate [cytosol]
   Genes: ST2767725621

41. Urea transport via facilitate diffusion
   Urea [extracellular space] <=> Urea [cytosol]
   Genes: G_ST2767727016 or ST2767729547

42. Xanthosine transport in via proton symport
   H+ [extracellular space] + Xanthosine [extracellular space] <=> H+ [cytosol] + Xanthosine [cytosol]
   Genes: ST2767723394

43. L-fucose transport via proton symport
   L-Fucose [extracellular space] + H+ [extracellular space] <=> L-Fucose [cytosol] + H+ [cytosol]

Subsystem: Transport, extracellular